O-Antigen nucleotide sugar biosynthesis - Yersinia pestis A1122
KEGG pathway ypt00541
Organism: Yersinia pestis A1122 (Prokaryotes > Bacteria > Enterobacteria > Yersinia)
Projected from a reference pathway through KEGG orthologs, so not all of it need apply to this organism.
Class: Metabolism > Glycan biosynthesis and metabolism

dTDP-D-Fuc4NAc biosynthesis, Glc-1P => dTDP-D-Fuc4NAc (module M01025, complete in this genome)
1. D-Glucose 1-phosphate => dTDP-glucose. dTTP + D-Glucose 1-phosphate <=> Diphosphate + dTDP-glucose (R02328, EC 2.7.7.24). Catalysed by glucose-1-phosphate thymidylyltransferase: A1122_06505.
2. dTDP-glucose => dTDP-4-oxo-6-deoxy-D-glucose. dTDP-glucose <=> dTDP-4-oxo-6-deoxy-D-glucose + H2O (R06513, EC 4.2.1.46). Catalysed by dTDP-glucose 4,6-dehydratase: A1122_06500.
3. dTDP-4-oxo-6-deoxy-D-glucose => dTDP-4-amino-4,6-dideoxy-D-galactose. dTDP-4-amino-4,6-dideoxy-D-galactose + 2-Oxoglutarate <=> dTDP-4-oxo-6-deoxy-D-glucose + L-Glutamate (R04438, EC 2.6.1.59). Catalysed by dTDP-4-amino-4,6-dideoxygalactose transaminase: A1122_06515.
4. dTDP-4-amino-4,6-dideoxy-D-galactose => dTDP-4-acetamido-4,6-dideoxy-alpha-D-galactose. Acetyl-CoA + dTDP-4-amino-4,6-dideoxy-D-galactose <=> CoA + dTDP-4-acetamido-4,6-dideoxy-alpha-D-galactose (R10142, EC 2.3.1.210). Catalysed by dTDP-4-amino-4,6-dideoxy-D-galactose acyltransferase: A1122_06510.

UDP-ManNAcA biosynthesis, UDP-GlcNAc => UDP-ManNAcA (module M01014, complete in this genome)
1. UDP-N-acetyl-alpha-D-glucosamine <=> UDP-N-acetyl-D-mannosamine (R00420, EC 5.1.3.14). Catalysed by UDP-N-acetylglucosamine 2-epimerase (non-hydrolysing): A1122_06490.
2. UDP-N-acetyl-D-mannosamine => UDP-N-acetyl-D-mannosaminouronate. UDP-N-acetyl-D-mannosamine + 2 NAD+ + H2O <=> UDP-N-acetyl-D-mannosaminouronate + 2 NADH + 2 H+ (R03317, EC 1.1.1.336). Catalysed by UDP-N-acetyl-D-mannosaminuronic acid dehydrogenase: wecC (A1122_06495).

CDP-Tyv biosynthesis, Glc-1P => CDP-Par => CDP-Tyv (module M01029, partly present)
1. D-Glucose 1-phosphate <=> CDP-glucose. CTP + D-Glucose 1-phosphate <=> Diphosphate + CDP-glucose (R00956, EC 2.7.7.33). Catalysed by glucose-1-phosphate cytidylyltransferase: A1122_10385.
2. CDP-glucose => CDP-4-dehydro-6-deoxy-D-glucose. CDP-glucose <=> CDP-4-dehydro-6-deoxy-D-glucose + H2O (R02426, EC 4.2.1.45). Catalysed by CDP-glucose 4,6-dehydratase: A1122_10395.
3. CDP-4-dehydro-6-deoxy-D-glucose => CDP-4-dehydro-3,6-dideoxy-D-glucose. CDP-4-dehydro-3,6-dideoxy-D-glucose + NAD+ + H2O <=> CDP-4-dehydro-6-deoxy-D-glucose + NADH + H+ (R03391, EC 1.17.1.1). Catalysed by CDP-4-dehydro-6-deoxyglucose reductase, E3: A1122_10380; CDP-4-dehydro-6-deoxyglucose reductase, E1: A1122_10400. Alternatively: CDP-4-dehydro-3,6-dideoxy-D-glucose + NADP+ + H2O <=> CDP-4-dehydro-6-deoxy-D-glucose + NADPH + H+ (R03392, EC 1.17.1.1). Catalysed by CDP-4-dehydro-6-deoxyglucose reductase, E3: A1122_10380; CDP-4-dehydro-6-deoxyglucose reductase, E1: A1122_10400.
4. CDP-4-dehydro-3,6-dideoxy-D-glucose => CDP-3,6-dideoxy-D-glucose. CDP-3,6-dideoxy-D-glucose + NADP+ <=> CDP-4-dehydro-3,6-dideoxy-D-glucose + NADPH + H+ (R04265, EC 1.1.1.342). Catalysed by CDP-paratose synthetase: A1122_10405.
5. CDP-3,6-dideoxy-D-glucose <=> CDP-3,6-dideoxy-D-mannose. Reaction R04266. No gene is listed for this step.

Further reactions
UDP-glucose => UDP-glucuronate. UDP-glucose + H2O + 2 NAD+ <=> UDP-glucuronate + 2 NADH + 2 H+ (R00286, EC 1.1.1.22). Catalysed by UDPglucose 6-dehydrogenase: A1122_15280.
GDP-mannose => GDP-4-dehydro-6-deoxy-D-mannose. GDP-mannose <=> GDP-4-dehydro-6-deoxy-D-mannose + H2O (R00888, EC 4.2.1.47). Catalysed by GDPmannose 4,6-dehydratase: A1122_10445, A1122_10440.
D-Mannose 1-phosphate <=> GDP-mannose. GTP + D-Mannose 1-phosphate <=> Diphosphate + GDP-mannose (R00885, EC 2.7.7.13). Catalysed by mannose-1-phosphate guanylyltransferase: A1122_10460.
D-Glucose 1-phosphate <=> UDP-glucose. UTP + D-Glucose 1-phosphate <=> Diphosphate + UDP-glucose (R00289, EC 2.7.7.9). Catalysed by UTP--glucose-1-phosphate uridylyltransferase: A1122_18200, A1122_18205.
N-Acetyl-alpha-D-glucosamine 1-phosphate => UDP-N-acetyl-alpha-D-glucosamine. UTP + N-Acetyl-alpha-D-glucosamine 1-phosphate <=> Diphosphate + UDP-N-acetyl-alpha-D-glucosamine (R00416, EC 2.7.7.23). Catalysed by bifunctional UDP-N-acetylglucosamine pyrophosphorylase / glucosamine-1-phosphate N-acetyltransferase: glmU (A1122_05215).

Other genes on the map
A1122_19565: UDP-galactose-4-epimerase [K01784; EC 5.1.3.2]
A1122_14830: mannose-6-phosphate isomerase [K01809; EC 5.3.1.8]
A1122_10470: phosphomannomutase [K01840; EC 5.4.2.8]
A1122_13745: phosphomannomutase [K01840; EC 5.4.2.8]

Modules complete in this genome
CMP-KDO biosynthesis, ribulose-5P => CMP-KDO (M00063)
ADP-LDmanHep biosynthesis, sedoheptulose-7P => ADP-LDmanHep (M00064)
Und-P-alpha-L-Ara4N biosynthesis, UDP-Glc => UDP-L-Ara4FN => Und-P-alpha-L-Ara4N (M00761)
UDP-ManNAcA biosynthesis, UDP-GlcNAc => UDP-ManNAcA (M01014)
dTDP-D-Fuc4NAc biosynthesis, Glc-1P => dTDP-D-Fuc4NAc (M01025)
